Reactions with no subsystem in Escherichia coli 042
Subsystem of Escherichia coli 042 (maitevs/proyecto_redes), a genome-scale metabolic model of Escherichia coli 042. It holds 36 reactions and 52 genes.

1. Formamidopyrimidine Nucleoside Triphosphate 7, 8-8, 9-Dihydrolase, EC 3.5.4.16
   H2O + Formamidopyrimidine nucleoside triphosphate -> Formate + H+ + 2,5-Diaminopyrimidine nucleoside triphosphate  (cytosol)
   Genes: EC042_RS12775 or (EC042_RS21355 or WP_001065706.1)

2. Amidase, EC 3.5.1.4
   Acrylamide + H2O -> Acrylate + Ammonium  (cytosol)
   Genes: EC042_RS01280

3. Isocitrate:NADP+ Oxidoreductase (Decarboxylating) Ec:1.1.1.42
   Isocitrate + NADP+ <-> H+ + Oxalosuccinate + NADPH  (cytosol)
   Genes: EC042_RS06345

4. Oxalosuccinate:NADP+ Oxidoreductase (Decarboxylating) Ec:1.1.1.42
   H+ + Oxalosuccinate -> 2-Oxoglutarate + CO2  (cytosol)
   Genes: EC042_RS06345

5. ATP:(R)-Glycerate 3-Phosphotransferase Ec:2.7.1.31
   ATP-energy + D-glycerate -> 3-Phospho-D-glycerate + ADP + H+  (cytosol)
   Genes: (WP_001586750.1 or EC042_RS02890) or (EC042_RS14075 or EC042_RS09580 or WP_001302086.1)

6. Pyruvate oxidase
   H+ + O2 + phosphate + Pyruvate -> Acetyl phosphate + CO2 + Hydrogen peroxide  (cytosol)
   Genes: WP_000815341.1

7. Prenyl transferase
   Farnesyl diphosphate + 4 Isopentenyl diphosphate -> All-trans-Heptaprenyl diphosphate + 4 Diphosphate  (cytosol)

8. Propanoate:CoA ligase (AMP-forming) irreversible
   H+ + ATP-energy + Propionate -> Diphosphate + Propinol adenylate  (cytosol)
   Genes: EC042_RS23720 or WP_000078201.1

9. Propinol Adenylate:Coa Ligase (AMP-Forming) Ec:6.2.1.17 Ec:6.2.1.1
   CoA + Propinol adenylate <-> H+ + AMP + Propionyl-CoA  (cytosol)
   Genes: WP_000078201.1 or EC042_RS23720

10. Peptidylproline Cis-Trans-Isomerase
   Peptidylproline-(Omega=0) <-> Peptidylproline-(Omega=180)  (cytosol)
   Genes: WP_000861334.1

11. Aminoacyl-tRNA Aminoacylhydrolase
   H2O + N-Substituted-Aminoacyl-tRNA -> N-Substituted-Amino Acid + TRNA (Pro)  (cytosol)
   Genes: EC042_RS22375

12. S-Adenosyl-L-Methionine:2- (3-Carboxy-3-Aminopropyl)-L-Histidine Methyltransferase
   S-Adenosyl-L-homocysteine + H+ + Peptide-2-[3-Carboxy-3-(Methylammonio)Propyl]-L-histidine <-> S-Adenosyl-L-methionine + Peptide-2-(3-Carboxy-3-Aminopropyl)-L-histidine  (cytosol)
   Genes: WP_000068701.1

13. Bio1
   0.0079397 10-Formyltetrahydrofolate + 0.0079397 2-Demethylmenaquinone 8 + 0.0079397 5-Methyltetrahydrofolate + 0.0079397 Acyl carrier protein + 0.0018061 Peptidoglycan polymer (n subunits) + 0.0079397 Adenosylcobalamin + 0.26756 L-alanine + 0.0079397 S-Adenosyl-L-methionine + 0.1934 L-arginine + 0.14833 L-asparagine + 0.14833 L-aspartate + 41.2914 ATP-energy + 0.0079397 Calcium(2+) + 0.0079397 Chloride + 0.0085871 Cardiolipin (tetraoctadecanoyl, n-C18:0) + 0.0085871 Cardiolipin (14-methyl-hexadecanoyl, anteiso-C17) + 0.0085871 Cardiolipin (15-methyl-hexadecanoyl, iso-C17) + 0.0079397 CoA + 0.0079397 Co2+ + 0.025039 Core oligosaccharide lipid A + 0.026124 CTP + 0.0079397 Cu2+ + 0.056954 L-cysteine + 0.013302 DATP + 0.013571 DCTP + 0.013571 DGTP + DNA replication + 0.013302 DTTP + 0.0079397 FAD + 0.0079397 Fe2+ + 0.0079397 Fe3+ + 0.261 L-glutamine + 0.261 L-glutamate + 0.40933 Glycine + 0.0079397 Reduced glutathione + 0.042403 GTP + 41.257 H+ + 0.081948 L-histidine + 0.27043 L-isoleucine + 0.0079397 Potassium + 0.02504 KDO(2)-lipid IV(A) with laurate + 0.34746 L-leucine + 0.3237 L-lysine + 0.1135 L-methionine + 0.0079397 Magnesium (Mg2+) + 0.0079397 Mn2+ + 0.0079397 Menaquinone 8 + 0.0079397 NAD+ + 0.0079397 NADP+ + 0.0085871 pe180 + 0.0085871 peai17 + 0.0085871 pei17 + 0.0085871 pg180 + 0.0085871 Phosphatidylglycerol (14-methyl-hexadecanoyl, anteiso-C17) + 0.0085871 Phosphatidylglycerol (15-methyl-hexadecanoyl, iso-C17) + 0.17619 L-phenylalanine + 0.0079397 Protoheme + 0.16103 L-proline + Protein biosynthesis + 0.0079397 Putrescine + 0.0079397 Pyridoxal 5-phosphate + 0.0079397 Ubiquinone-8 + 0.0079397 Riboflavin + RNA transcription + 0.21675 L-serine + 0.0079397 Siroheme + 0.0079397 Sulfate + 0.0079397 Spermidine + 0.0079397 5,6,7,8-Tetrahydrofolate + 0.0079397 Thiamine diphosphate + 0.18684 L-threonine + 0.054496 L-tryptophan + 0.11104 L-tyrosine + 0.0018061 Undecaprenyl diphosphate + 0.028225 UTP + 0.30772 L-valine + 0.0079397 Zinc -> 0.0072242 Peptidoglycan polymer (n-1 subunits) + 41.257 ADP + 0.0079397 Apoprotein [Acyl Carrier Protein] + Produced biomass + 0.0079397 Cobinamide + 0.0079397 5,6-Dimethylbenzimidazole + 45.354 H2O + 41.2491 phosphate + 0.18489 Diphosphate  (cytosol)

14. Stearoyl-glycerol-3-phosphate O-acyltransferase
   Glycerol 3-phosphate + Stearoyl-CoA (n-C18:0CoA) -> 1-octadecanoyl-sn-glycerol 3-phosphate + CoA  (cytosol)
   Genes: (EC042_RS23575 or WP_001272796.1) or (EC042_RS06110 and EC042_RS17875)

15. Peptide-methionine thioredoxin-disulfide S-oxidoreductase
   H2O + Peptide-L-methionine + Oxidized thioredoxin <-> Peptide-L-methionine (R)-S-oxide + Reduced thioredoxin  (cytosol)
   Genes: EC042_RS10320

16. NADPH protein-disulfide oxidoreductase
   NADP+ + Protein dithiol <-> H+ + NADPH + Protein disulfide  (cytosol)
   Genes: EC042_RS24625

17. (2R,3S)-3-methylmalate:NAD+ oxidoreductase
   D-erythro-3-Methylmalate + NAD+ -> 2-Oxobutanoate + CO2 + NADH  (cytosol)
   Genes: 216592.3.84.peg

18. 2-Aminobut-2-enoate aminohydrolase (spontaneous)
   2-Aminobut-2-enoate + H2O <-> 2-Oxobutanoate + Ammonium  (cytosol)
   Genes: EC042_RS11070

19. ADP:alpha-D-aldose-1-phosphate adenylyltransferase
   ADP + Beta-L-aldose 1-phosphate <-> ADP-aldose + phosphate  (cytosol)
   Genes: WP_001090392.1

20. Acetyl-CoA:1-alkyl-sn-glycero-3-phosphate 2-O-acetyltransferase
   1-alkyl-sn-glycerol 3-phosphate(1-) + Acetyl-CoA + H+ <-> 2-Acetyl-1-alkyl-sn-glycero-3-phosphate + CoA  (cytosol)
   Genes: EC042_RS10150 or WP_000989419.1

21. Amide hydrolase
   Amide + H2O <-> R total + Ammonium  (cytosol)
   Genes: WP_014639372.1 or EC042_RS23105

22. Alcophosphamide:NAD+ oxidoreductase
   Aldophosphamide + H+ + NADH <-> Alcophosphamide + NAD+  (cytosol)
   Genes: EC042_RS25280 or WP_000645204.1 or EC042_RS06810 or EC042_RS01920 or EC042_RS20745 or EC042_RS08510 or WP_014639402.1 or EC042_RS28970 or WP_001058802.1 or WP_001362455.1

23. Cyclic 2,3-diphosphoglycerate synthase
   2,3-bisphosphonato-D-glycerate(5-) + ATP-energy + H+ <-> ADP + Cyclic 2,3-bisphospho-D-glycerate + phosphate  (cytosol)
   Genes: WP_001219242.1 or EC042_RS15735

24. D-Glyceraldehyde 3-phosphate phosphatase
   L-arginine + Glyceraldehyde 3-phosphate <-> H+ + L-N2-(2-Carboxyethyl)arginine + phosphate  (cytosol)
   Genes: WP_000357259.1 or EC042_RS18515

25. Alcohol:NAD+ oxidoreductase
   2-Hydroxymethylnaphthalene + NAD+ <-> 2-Naphthaldehyde + H+ + NADH  (cytosol)
   Genes: WP_014639402.1 or EC042_RS08510 or WP_001058802.1 or EC042_RS28970 or WP_001362455.1 or EC042_RS25280 or WP_000645204.1 or EC042_RS06810 or EC042_RS20745 or EC042_RS01920

26. Alcohol:NAD+ oxidoreductase
   1-Hydroxymethylnaphthalene + NAD+ <-> 1-Naphthaldehyde + H+ + NADH  (cytosol)
   Genes: WP_001362455.1 or WP_014639402.1 or EC042_RS08510 or WP_001058802.1 or EC042_RS28970 or EC042_RS01920 or EC042_RS20745 or EC042_RS25280 or WP_000645204.1 or EC042_RS06810

27. Protein arginine iminohydrolase
   Protein-L-arginine + H2O + H+ <-> Ammonium + Protein-L-citrulline  (cytosol)
   Genes: EC042_RS02850 or WP_000776375.1

28. Primary_alcohol:NAD+ oxidoreductase
   Primary alcohol + NAD+ <-> Aldehyde + H+ + NADH  (cytosol)
   Genes: EC042_RS20745 or EC042_RS01920 or EC042_RS25280 or EC042_RS06810 or WP_000645204.1 or WP_001362455.1 or EC042_RS08510 or WP_014639402.1 or WP_001058802.1 or EC042_RS28970

29. [Acetyl-CoA carboxylase] phosphate phosphohydrolase
   [Acetyl-CoA carboxylase] phosphate + H2O <-> [Acetyl-CoA carboxylase] + H+ + phosphate  (cytosol)
   Genes: WP_000482918.1

30. Secondary_alcohol:NAD+ oxidoreductase
   Secondary alcohol + NAD+ <-> H+ + Ketone + NADH  (cytosol)
   Genes: EC042_RS25280 or WP_000645204.1 or EC042_RS06810 or EC042_RS01920 or EC042_RS20745 or EC042_RS08510 or WP_014639402.1 or EC042_RS28970 or WP_001058802.1 or WP_001362455.1

31. Triphosphoribosyl-dephospho-CoA synthase
   ATP-energy + Dephospho-CoA + H+ <-> Adenine + 2-(5-triphosphoribosyl)-3-dephospho-CoA  (cytosol)
   Genes: WP_001295473.1 or EC042_RS14440

32. NAD+:peptide-diphthamide N-(ADP-D-ribosyl)transferase
   NAD+ + Peptide diphthamide <-> H+ + Nicotinamide + Peptide-N-(ADP-D-ribosyl)diphthamide  (cytosol)
   Genes: WP_000477811.1 or EC042_RS26060

33. R-6-Hydroxywarfarin Glucuronate beta-glucuronidase
   R-6-Hydroxywarfarin Glucuronate + H2O -> R-6-Hydroxywarfarin + D-glucuronate + 2 H+  (cytosol)
   Genes: 216592.3.1856_56.peg

34. R-7-Hydroxy Warfarin Glucuronate beta-glucuronidase
   R-7-Hydroxy Warfarin Glucuronate + H2O -> R-7-Hydroxywarfarin + D-glucuronate + 2 H+  (cytosol)
   Genes: 216592.3.1856_56.peg

35. R-8-Hydroxywarfarin Glucuronate beta-glucuronidase
   R-8-Hydroxywarfarin Glucuronate + H2O -> R-8-Hydroxywarfarin + D-glucuronate + 2 H+  (cytosol)
   Genes: 216592.3.1856_56.peg

36. Orthophosphoric-monoester phosphohydrolase (alkaline optimum)
   H2O + Phosphate monoester <-> H+ + Alcohol + phosphate  (cytosol)
   Genes: WP_000114257.1

Genes: EC042_RS12775, EC042_RS21355, WP_001065706.1, EC042_RS01280, EC042_RS06345, WP_000078201.1, EC042_RS23720, WP_001586750.1, EC042_RS02890, EC042_RS14075, EC042_RS09580, WP_001302086.1, WP_000815341.1, WP_000861334.1, EC042_RS22375, WP_000068701.1, EC042_RS23575, WP_001272796.1, EC042_RS06110, EC042_RS17875, EC042_RS10320, EC042_RS24625, 216592.3.84.peg, WP_001090392.1, EC042_RS10150, WP_000989419.1, WP_014639372.1, EC042_RS23105, EC042_RS25280, WP_000645204.1, EC042_RS06810, EC042_RS01920, EC042_RS20745, EC042_RS08510, WP_014639402.1, EC042_RS28970, WP_001058802.1, WP_001362455.1, WP_001219242.1, EC042_RS15735, WP_000357259.1, EC042_RS18515, EC042_RS02850, WP_000776375.1, WP_000482918.1, WP_001295473.1, EC042_RS14440, EC042_RS11070, WP_000477811.1, EC042_RS26060, 216592.3.1856_56.peg, WP_000114257.1